A KEGG organism pathway
Organism: Candidatus Nanosynbacter sp. HMT-352 (Prokaryotes > Bacteria > Bacteria incertae sedis > Nanosynbacter)
Derived from the reference map by orthology, which does not show that the pathway is active here.
Only part of this genome's gene assignments is listed here.

[Reactions]
  3-Phospho-D-glyceroyl phosphate => D-Glyceraldehyde 3-phosphate. D-Glyceraldehyde 3-phosphate + Orthophosphate + NAD+ <=> 3-Phospho-D-glyceroyl phosphate + NADH + H+ (R01061, EC 1.2.1.12). Catalysed by glyceraldehyde 3-phosphate dehydrogenase (phosphorylating): gap (LR957_02130).
  D-Glyceraldehyde 3-phosphate <=> Glycerone phosphate (R01015, EC 5.3.1.1). Catalysed by triosephosphate isomerase (TIM): tpiA (LR957_02510).
  D-Fructose 6-phosphate + D-Glyceraldehyde 3-phosphate <=> D-Erythrose 4-phosphate + D-Xylulose 5-phosphate (R01067, EC 2.2.1.1). Catalysed by transketolase: LR957_02110, LR957_02115.
  Sedoheptulose 7-phosphate + D-Glyceraldehyde 3-phosphate <=> D-Ribose 5-phosphate + D-Xylulose 5-phosphate (R01641, EC 2.2.1.1). Catalysed by transketolase: LR957_02110, LR957_02115.

The pathway described above: Carbon fixation in photosynthetic organisms - Candidatus Nanosynbacter sp. HMT-352
KEGG pathway nanh00710
Class: Metabolism > Energy metabolism
